One subsystem of GCA_000156175.1 (dienerlab/2026_strain_course), a genome-scale metabolic model of an organism or community that the file does not name: 40 reactions and 3 genes.

- H+ + NADH + But-2-enoyl-[acyl-carrier protein] => NAD + Butyryl-ACP in the cytosol. Butyryl-[acyl-carrier protein]:malonyl-CoA C-acyltransferase(decarboxylating, oxoacyl- and enoyl-reducing) (EC 2.3.1.85, 2.3.1.86), encoded by GG692710_1_760.
- H+ + Butyryl-ACP + Malonyl-acyl-carrierprotein- => CO2 + 3-Oxohexanoyl-[acp] + ACP in the cytosol. butyryl-[acyl-carrier protein]:malonyl-[acyl-carrier-protein] C-acyltransferase (decarboxylating) (EC 2.3.1.85, 2.3.1.86), encoded by GG692710_1_760.
- NADP + D-3-Hydroxyhexanoyl-[acp] <=> H+ + NADPH + 3-Oxohexanoyl-[acp] in the cytosol. (3R)-3-Hydroxyhexanoyl-[acyl-carrier-protein]:NADP+ oxidoreductase (EC 2.3.1.85, 2.3.1.86), encoded by GG692710_1_760.
- Acetyl-CoA + ACP <=> CoA + Acetyl-ACP in the cytosol. acetyl-CoA:[acyl-carrier-protein] S-acetyltransferase (EC 2.3.1.85, 2.3.1.86), encoded by GG692710_1_760.
- H+ + Malonyl-acyl-carrierprotein- + Acetyl-ACP => CO2 + Acetoacetyl-ACP + ACP in the cytosol. Acyl-[acyl-carrier-protein]:malonyl-[acyl-carrier-protein] C-acyltransferase (decarboxylating) (EC 2.3.1.85, 2.3.1.86), encoded by GG692710_1_760.
- NADP + (R)-3-Hydroxybutanoyl-[acyl-carrier protein] <=> H+ + NADPH + Acetoacetyl-ACP in the cytosol. (3R)-3-Hydroxybutanoyl-[acyl-carrier protein]:NADP+ oxidoreductase (EC 2.3.1.85, 2.3.1.86), encoded by GG692710_1_760.
- ACP + Malonyl-CoA => CoA + Malonyl-acyl-carrierprotein- in the cytosol. Malonyl-CoA:[acyl-carrier-protein] S-malonyltransferase (EC 2.3.1.85, 2.3.1.86), encoded by GG692710_1_760.
- H+ + Octanoyl-ACP + Malonyl-acyl-carrierprotein- => CO2 + 3-oxodecanoyl-acp + ACP in the cytosol. Octanoyl-[acyl-carrier protein]:malonyl-[acyl-carrier-protein] C-acyltransferase (decarboxylating) (EC 2.3.1.85, 2.3.1.86), encoded by GG692710_1_760.
- H+ + NADPH + 3-oxodecanoyl-acp => NADP + (R)-3-Hydroxydecanoyl-[acyl-carrier protein] in the cytosol. (3R)-3-Hydroxydecanoyl-[acyl-carrier-protein]:NADP+ oxidoreductase (EC 2.3.1.85, 2.3.1.86), encoded by GG692710_1_760.
- (R)-3-Hydroxydecanoyl-[acyl-carrier protein] <=> H2O + (2E)-Decenoyl-[acp] in the cytosol. (3R)-3-Hydroxybutanoyl-[acyl-carrier-protein] hydro-lyase (EC 2.3.1.85, 2.3.1.86), encoded by GG692710_1_760.
- H+ + NADH + (2E)-Decenoyl-[acp] => NAD + Decanoyl-ACP in the cytosol. Decanoyl-[acyl-carrier protein]:malonyl-CoA C-acyltransferase(decarboxylating, oxoacyl- and enoyl-reducing) (EC 2.3.1.85, 2.3.1.86), encoded by GG692710_1_760.
- H+ + Decanoyl-ACP + Malonyl-acyl-carrierprotein- => CO2 + 3-oxododecanoyl-acp + ACP in the cytosol. Decanoyl-[acyl-carrier protein]:malonyl-[acyl-carrier-protein] C-acyltransferase (decarboxylating) (EC 2.3.1.85, 2.3.1.86), encoded by GG692710_1_760.
- NADP + D-3-Hydroxydodecanoyl-[acp] <=> H+ + NADPH + 3-oxododecanoyl-acp in the cytosol. (3R)-3-Hydroxydodecanoyl-[acyl-carrier-protein]:NADP+ oxidoreductase (EC 2.3.1.85, 2.3.1.86), encoded by GG692710_1_760.
- H2O + Decanoyl-ACP => H+ + ACP + Decanoate in the cytosol. fatty-acyl-ACP hydrolase (EC 3.1.2.14), no gene assigned.
- H+ + NADPH + (2E)-Decenoyl-[acp] => NADP + Decanoyl-ACP in the cytosol. Decanoyl-[acyl-carrier protein]:malonyl-CoA C-acyltransferase(decarboxylating, oxoacyl- and enoyl-reducing and thioester-hydrolysing) (EC 2.3.1.85, 2.3.1.86), encoded by GG692710_1_760.
- H+ + Myristoyl-ACP + Malonyl-acyl-carrierprotein- => CO2 + 3-oxohexadecanoyl-acp + ACP in the cytosol. Tetradecanoyl-[acyl-carrier protein]:malonyl-[acyl-carrier-protein] C-acyltransferase (decarboxylating) (EC 2.3.1.85, 2.3.1.86), encoded by GG692710_1_760.
- NADP + R-3-hydroxypalmitoyl-acyl-carrierprotein- <=> H+ + NADPH + 3-oxohexadecanoyl-acp in the cytosol. (3R)-3-Hydroxypalmitoyl-[acyl-carrier-protein]:NADP+ oxidoreductase (EC 2.3.1.85, 2.3.1.86), encoded by GG692710_1_760.
- H+ + Dodecanoyl-ACP + Malonyl-acyl-carrierprotein- => CO2 + 3-oxotetradecanoyl-acp + ACP in the cytosol. dodecanoyl-[acyl-carrier-protein]:malonyl-[acyl-carrier-protein] C-acyltransferase (decarboxylating) (EC 2.3.1.85, 2.3.1.86), encoded by GG692710_1_760.
- NADP + HMA <=> H+ + NADPH + 3-oxotetradecanoyl-acp in the cytosol. (3R)-3-Hydroxytetradecanoyl-[acyl-carrier-protein]:NADP+ oxidoreductase (EC 2.3.1.85, 2.3.1.86), encoded by GG692710_1_760.
- H+ + Hexanoyl-ACP + Malonyl-acyl-carrierprotein- => CO2 + 3-oxooctanoyl-acp + ACP in the cytosol. hexanoyl-[acyl-carrier protein]:malonyl-[acyl-carrier-protein] C-acyltransferase (decarboxylating) (EC 2.3.1.85, 2.3.1.86), encoded by GG692710_1_760.
- NADP + (R)-3-Hydroxyoctanoyl-[acyl-carrier protein] <=> H+ + NADPH + 3-oxooctanoyl-acp in the cytosol. (3R)-3-Hydroxyoctanoyl-[acyl-carrier-protein]:NADP+ oxidoreductase (EC 2.3.1.85, 2.3.1.86), encoded by GG692710_1_760.
- H+ + NADH + (2E)-Dodecenoyl-[acp] => NAD + Dodecanoyl-ACP in the cytosol. Dodecanoyl-[acyl-carrier protein]:malonyl-CoA C-acyltransferase(decarboxylating, oxoacyl- and enoyl-reducing) (EC 2.3.1.85, 2.3.1.86), encoded by GG692710_1_760.
- H2O + Dodecanoyl-ACP => H+ + ACP + ddca in the cytosol. Dodecanoyl-[acyl-carrier-protein] hydrolase (EC 3.1.2.21), encoded by GG692710_1_660 or GG692710_1_693.
- D-3-Hydroxyhexanoyl-[acp] <=> H2O + (2E)-Hexenoyl-[acp] in the cytosol. (3R)-3-Hydroxybutanoyl-[acyl-carrier-protein] hydro-lyase (EC 2.3.1.85, 2.3.1.86), encoded by GG692710_1_760.
- H+ + NADH + (2E)-Hexenoyl-[acp] => NAD + Hexanoyl-ACP in the cytosol. Hexanoyl-[acyl-carrier protein]:malonyl-CoA C-acyltransferase(decarboxylating, oxoacyl- and enoyl-reducing) (EC 2.3.1.85, 2.3.1.86), encoded by GG692710_1_760.
- H+ + NADPH + (2E)-Hexenoyl-[acp] => NADP + Hexanoyl-ACP in the cytosol. Hexanoyl-[acyl-carrier protein]:oxoacyl- and enoyl-reducing and thioester-hydrolysing) (EC 2.3.1.85, 2.3.1.86), encoded by GG692710_1_760.
- R-3-hydroxypalmitoyl-acyl-carrierprotein- <=> H2O + (2E)-Hexadecenoyl-[acp] in the cytosol. (3R)-3-Hydroxypalmitoyl-[acyl-carrier-protein] hydro-lyase (EC 2.3.1.85, 2.3.1.86), encoded by GG692710_1_760.
- H+ + NADH + (2E)-Hexadecenoyl-[acp] => NAD + hexadecanoyl-acp in the cytosol. Hexadecanoyl-[acyl-carrier protein]:malonyl-CoA C-acyltransferase(decarboxylating, oxoacyl- and enoyl-reducing) (EC 2.3.1.85, 2.3.1.86), encoded by GG692710_1_760.
- H+ + NADPH + (2E)-Hexadecenoyl-[acp] => NADP + hexadecanoyl-acp in the cytosol. Hexadecanoyl-[acyl-carrier protein:malonyl-CoA C-acyltransferase(decarboxylating, oxoacyl- and enoyl-reducing and thioester-hydrolysing) (EC 2.3.1.85, 2.3.1.86), encoded by GG692710_1_760.
- (R)-3-Hydroxyoctanoyl-[acyl-carrier protein] => H2O + (2E)-Octenoyl-[acp] in the cytosol. (3R)-3-Hydroxybutanoyl-[acyl-carrier-protein] hydro-lyase (EC 2.3.1.85, 2.3.1.86), encoded by GG692710_1_760.
- H+ + NADH + (2E)-Octenoyl-[acp] => NAD + Octanoyl-ACP in the cytosol. Octanoyl-[acyl-carrier protein]:malonyl-CoA C-acyltransferase(decarboxylating, oxoacyl- and enoyl-reducing) (EC 2.3.1.85, 2.3.1.86), encoded by GG692710_1_760.
- H2O + Octanoyl-ACP => H+ + ACP + octanoate in the cytosol. fatty-acyl-ACP hydrolase (EC 3.1.2.14), no gene assigned.
- H+ + NADPH + (2E)-Octenoyl-[acp] => NADP + Octanoyl-ACP in the cytosol. Octanoyl-[acyl-carrier protein]:malonyl-CoA C-acyltransferase(decarboxylating, oxoacyl- and enoyl-reducing and thioester-hydrolysing) (EC 2.3.1.85, 2.3.1.86), encoded by GG692710_1_760.
- HMA <=> H2O + (2E)-Tetradecenoyl-[acp] in the cytosol. (3R)-3-Hydroxypalmitoyl-[acyl-carrier-protein] hydro-lyase (EC 2.3.1.85, 2.3.1.86), encoded by GG692710_1_760.
- H+ + NADH + (2E)-Tetradecenoyl-[acp] => NAD + Myristoyl-ACP in the cytosol. Tetradecanoyl-[acyl-carrier protein]:malonyl-CoA C-acyltransferase(decarboxylating, oxoacyl- and enoyl-reducing) (EC 2.3.1.85, 2.3.1.86), encoded by GG692710_1_760.
- H2O + Myristoyl-ACP => H+ + ACP + Myristic acid in the cytosol. fatty-acyl-ACP hydrolase (EC 3.1.2.14), no gene assigned.
- H+ + NADPH + (2E)-Tetradecenoyl-[acp] => NADP + Myristoyl-ACP in the cytosol. Tetradecanoyl-[acyl-carrier protein]:malonyl-CoA C-acyltransferase(decarboxylating, oxoacyl- and enoyl-reducing and thioester-hydrolysing) (EC 2.3.1.85, 2.3.1.86), encoded by GG692710_1_760.
- H+ + NADPH + (2E)-Dodecenoyl-[acp] => NADP + Dodecanoyl-ACP in the cytosol. Dodecanoyl-[acyl-carrier protein]: malonyl-CoA C-acyltransferase(decarboxylating, oxoacyl- and enoyl-reducing and thioester-hydrolysing) (EC 2.3.1.85, 2.3.1.86), encoded by GG692710_1_760.
- H2O + Octadecanoyl-ACP => H+ + ACP + ocdca in the cytosol. fatty-acyl-ACP hydrolase (EC 3.1.2.14), no gene assigned.
- H2O + Stearoyl-[acyl-carrier protein] => H+ + ACP + ocdca in the cytosol. RXN-9548 (EC 3.1.2.14), no gene assigned.

Genes: GG692710_1_760, GG692710_1_660, GG692710_1_693

Subsystem: palmitate biosynthesis I (type I fatty acid synthase)